One subsystem of iCfel (maureencarey/paradigm), a genome-scale metabolic model of an organism or community that the file does not name: 3 reactions.
The model file names no subsystems; reactions are grouped by the subsystem or pathway that their identifiers have in BiGG, VMH, KEGG or MetaCyc, so a group may be only a fragment of its pathway.

reaction | equation | compartment | EC | gene rule | PMID
NADH dehydrogenase  Menaquinone 7  no proton | H+ + Menaquinone 7 + NADH => Menaquinol 7 + NAD+ | cytoplasm | - | - | -
L lactate dehydrogenase  2 Hydroxybutanoic acid | 2 Hydroxybutyrate + NAD+ => 2-Oxobutanoate + H+ + NADH | cytoplasm | 1.1.1.27 | - | -
Heme O synthase | Farnesyl diphosphate + H2O + Protoheme C34H30FeN4O4 => H+ + Heme O C49H56FeN4O5 + Diphosphate | cytoplasm | 2.5.1.- | - | -

Subsystem: Membrane bioenergetics